Transport in an organism or community that the file does not name
Subsystem of ModelinRefCondition_adocbl_c (bgoli/cbmpy-dev), a genome-scale metabolic model of an organism or community that the file does not name. It holds 35 reactions.
The model file names no subsystems; reactions are grouped by the subsystem or pathway that their identifiers have in BiGG, VMH, KEGG or MetaCyc, so a group may be only a fragment of its pathway.

reaction | equation | compartment | EC | gene rule | PMID
ETOHtpp | Ethanol [periplasm] <=> Ethanol [cytosol] | several | - | - | -
D-fructose transport in via proton symport (periplasm) | H+ [periplasm] + D-Fructose [periplasm] => H+ [cytosol] + D-Fructose [cytosol] | several | - | - | -
sucrose ABC transporter (periplasm) | ATP [cytosol] + H2O [cytosol] + Sucrose [periplasm] => ADP [cytosol] + H+ [cytosol] + Phosphate [cytosol] + Sucrose [cytosol] | several | - | - | -
pyruvate transport via diffusion (periplasm to cytosol) | H+ [periplasm] + Pyruvate [periplasm] <=> H+ [cytosol] + Pyruvate [cytosol] | several | - | - | -
spermidine transport in via proton symport | H+ [periplasm] + Spermidine [periplasm] => H+ [cytosol] + Spermidine [cytosol] | several | - | - | -
alpha-ketoglutarate transport via diffusion (periplasm to cytosol) | H+ [periplasm] + 2-Oxoglutarate [periplasm] <=> H+ [cytosol] + 2-Oxoglutarate [cytosol] | several | - | - | -
Cobalt (Co+2) ABC transporter (periplasm) | ATP [cytosol] + H2O [cytosol] + Co2+ [periplasm] => ADP [cytosol] + H+ [cytosol] + Phosphate [cytosol] + Co2+ [cytosol] | several | - | - | -
ARGDH | H2O [cytosol] + L-Arginine [cytosol] + FAD [cytosol] => Ammonium [cytosol] + 5-Guanidino-2-oxopentanoate [cytosol] + FADH2 [extracellular space] | several | - | - | -
Photon transport ext | Photon [extracellular space] <=> Photon [periplasm] | several | - | - | -
Photon transport pp | Photon [periplasm] <=> Photon [cytosol] | several | - | - | -
Copper (Cu+2) ABC transporter (periplasm) | ATP [cytosol] + H2O [cytosol] + Cu2+ [periplasm] => ADP [cytosol] + H+ [cytosol] + Phosphate [cytosol] + Cu2+ [cytosol] | several | - | - | -
Copper (Cu+2) ABC transporter (periplasm) | ATP [cytosol] + H2O [cytosol] + Cu2+ [cytosol] => ADP [cytosol] + H+ [cytosol] + Phosphate [cytosol] + Cu2+ [thylakoid lumen] | several | 3.6.3, 3.6.3.4 | - | -
Active co2 transporter facilitator (tilacoide) | 3 H+ [cytosol] + H2O [cytosol] + NADPH [cytosol] + Plastoquinone [thylakoid lumen] + CO2 [periplasm] => NADP+ [cytosol] + Bicarbonate [cytosol] + 3 H+ [thylakoid lumen] + Plastoquinol [thylakoid lumen] | several | - | - | -
succinate transport via diffusion (periplasm to cytosol) | H+ [periplasm] + Succinate [periplasm] <=> H+ [cytosol] + Succinate [cytosol] | several | - | - | -
SUCD2pp | Plastoquinone [periplasm] + FADH2 [extracellular space] => Plastoquinol [periplasm] + FAD [cytosol] | several | - | - | -
glycine transport via ABC system | ATP [cytosol] + H2O [cytosol] + Glycine [periplasm] => ADP [cytosol] + H+ [cytosol] + Phosphate [cytosol] + Glycine [cytosol] | several | - | - | -
Glucosylglycerol transport via diffusion (extracellular to periplasm) | 2-(beta-D-Glucosyl)-sn-glycerol [extracellular space] <=> 2-(beta-D-Glucosyl)-sn-glycerol [periplasm] | several | - | - | -
Glucosylglycerol ABC transporter (periplasm) | ATP [cytosol] + H2O [cytosol] + 2-(beta-D-Glucosyl)-sn-glycerol [periplasm] => ADP [cytosol] + H+ [cytosol] + Phosphate [cytosol] + 2-(beta-D-Glucosyl)-sn-glycerol [cytosol] | several | - | - | -
pyruvate transport via diffusion (periplasm to cytosol) | H+ [periplasm] + Citrate [periplasm] <=> H+ [cytosol] + Citrate [cytosol] | several | - | - | -
SUCD2u | Plastoquinone [thylakoid lumen] + FADH2 [extracellular space] => Plastoquinol [thylakoid lumen] + FAD [cytosol] | several | - | - | -
Ni (Ni+2) transport via diffusion (extracellular to periplasm) | nickel [extracellular space] <=> nickel [periplasm] | several | - | - | -
Nickle (Ni+2) ABC transporter (periplasm) | ATP [cytosol] + H2O [cytosol] + nickel [periplasm] => ADP [cytosol] + H+ [cytosol] + Phosphate [cytosol] + nickel [cytosol] | several | - | - | -
L-serine transport via ABC system (periplasm) | ATP [cytosol] + H2O [cytosol] + L-Serine [periplasm] => ADP [cytosol] + H+ [cytosol] + Phosphate [cytosol] + L-Serine [cytosol] | several | - | - | -
NDH2_pp | H+ [cytosol] + NADH [cytosol] + Plastoquinone [periplasm] => NAD+ [cytosol] + Plastoquinol [periplasm] | several | - | - | -
Malate transport via diffusion (periplasm to cytosol) | H+ [periplasm] + L-Malate [periplasm] <=> H+ [cytosol] + L-Malate [cytosol] | several | - | - | -
Potasium transport via diffusion (extracellular to periplasm) | potassium [extracellular space] <=> potassium [periplasm] | several | - | - | -
Potasium ireversible transport (periplasm) | H+ [periplasm] + potassium [periplasm] => H+ [cytosol] + potassium [cytosol] | several | - | - | -
TRAP system glutamate simport (periplasm) | H+ [periplasm] + L-Glutamate [periplasm] => H+ [cytosol] + L-Glutamate [cytosol] | several | - | - | -
fumarate transport via diffusion (periplasm to cytosol) | H+ [periplasm] + Fumarate [periplasm] <=> H+ [cytosol] + Fumarate [cytosol] | several | - | - | -
Active co2 transporter facilitator (periplasm) | 3 H+ [cytosol] + H2O [cytosol] + NADPH [cytosol] + Plastoquinone [periplasm] + CO2 [periplasm] => NADP+ [cytosol] + Bicarbonate [cytosol] + 3 H+ [periplasm] + Plastoquinol [periplasm] | several | - | - | -
O2 transport (diffusion), pp | O2 [periplasm] <=> O2 [cytosol] | several | - | - | -
BiomassPept | Peptidoglycan subunit of Synechocystis sp. PCC8603 [periplasm] + 0.83 ATP [cytosol] + 0.83 H2O [cytosol] => 0.83 ADP [cytosol] + 0.83 Phosphate [cytosol] + 0.83 H+ [cytosol] + Biomass Peptidoglycan [periplasm] | several | - | - | -
23DBtex | butane-2,3-diol [extracellular space] <=> butane-2,3-diol [periplasm] | several | - | - | -
23DBtpp | butane-2,3-diol [periplasm] <=> butane-2,3-diol [cytosol] | several | - | - | -
iron (III) transport via ABC system | ATP [cytosol] + H2O [cytosol] + Fe3+ [periplasm] => ADP [cytosol] + H+ [cytosol] + Phosphate [cytosol] + Fe3+ [cytosol] | several | 3.6.3.30 | - | -